One subsystem of Gut microbiome atlas model msp_0668, a genome-scale metabolic model of Coprococcus sp. CAG:782 (metagenomic species pangenome msp_0668): 6 reactions.
The model file names no subsystems; reactions are grouped by the subsystem or pathway that their identifiers have in BiGG, VMH, KEGG or MetaCyc, so a group may be only a fragment of its pathway.

1. Pyridoxamine:pyruvate aminotransferase, EC 2.6.1.30
   Pyruvate + PM <=> L-Alanine + Pyridoxal  (cytosol)

2. ATP:pyridoxal 5'-phosphotransferase, EC 2.7.1.35
   ATP + Pyridoxal => ADP + Pyridoxal phosphate  (cytosol)

3. ATP:pyridoxal 5'-phosphotransferase, EC 2.7.1.35
   ATP + Pyridoxol => ADP + Pyridoxine phosphate  (cytosol)

4. ATP:pyridoxal 5'-phosphotransferase, EC 2.7.1.35
   ATP + PM => ADP + Pyridoxamine phosphate  (cytosol)

5. O-Phospho-4-hydroxy-L-threonine:2-oxoglutarate aminotransferase, EC 2.6.1.52
   2-Oxoglutarate + 4-(Phosphonooxy)-threonine <=> L-Glutamate + 2-Oxo-3-hydroxy-4-phosphobutanoate  (cytosol)

6. O-Phospho-4-hydroxy-L-threonine phospho-lyase (adding water), EC 4.2.3.1
   H2O + 4-(Phosphonooxy)-threonine => Phosphate + H+ + 4-Hydroxy-L-threonine  (cytosol)

Subsystem: Vitamin B6 metabolism